Lactobacillus reuteri strain LTH5448 (Tjmoutinho/Lactobacillus): D-Glutamine and D-glutamate metabolism
Organism: Limosilactobacillus reuteri
3 reactions and 4 genes.
The model file names no subsystems; reactions are grouped by the subsystem or pathway that their identifiers have in BiGG, VMH, KEGG or MetaCyc, so a group may be only a fragment of its pathway.

reaction | equation | compartment | EC | gene rule | PMID
rxn00193_c: glutamate racemase | L-Glutamate <-> D-Glutamate | cytosol | 5.1.1.3 | (1598__SBML_DOT]SBML_DOT__peg_._628 or 1598__SBML_DOT]SBML_DOT__peg_._629) or 1598__SBML_DOT]SBML_DOT__peg_._1987 | -
rxn02008_c: UDP-N-acetylmuramoyl-L-alanine:D-glutamate ligase(ADP-forming) | ATP + D-Glutamate + UDP-N-acetylmuramoyl-L-alanine -> ADP + Phosphate + H+ + UDP-N-acetylmuramoyl-L-alanyl-D-glutamate | cytosol | 6.3.2.9 | 1598__SBML_DOT]SBML_DOT__peg_._774 | -
rxn02286_c: UDP-N-acetylmuramate:L-alanine ligase (ADP-forming) | ATP + L-Alanine + UDP-MurNAc -> ADP + Phosphate + H+ + UDP-N-acetylmuramoyl-L-alanine | cytosol | 6.3.2.8 | - | -

Genes: 1598__SBML_DOT]SBML_DOT__peg_._774, 1598__SBML_DOT]SBML_DOT__peg_._628, 1598__SBML_DOT]SBML_DOT__peg_._629, 1598__SBML_DOT]SBML_DOT__peg_._1987